Biosynthesis of secondary metabolites - Geobacillus sp. C56-T3 (part 1 of 2)
KEGG pathway gct01110
Organism: Geobacillus sp. C56-T3 (Prokaryotes > Bacteria > Bacilli > Geobacillus)
Genes are placed on KEGG's reference pathway by orthology. The organism may not use every step.
Class: Pathway map

Valine/isoleucine biosynthesis, pyruvate => valine / 2-oxobutanoate => isoleucine (module M00019, complete in this genome)
Step 1: Pyruvate <=> (S)-2-Acetolactate. (S)-2-Acetolactate + CO2 <=> 2 Pyruvate (R00226, EC 2.2.1.6). Catalysed by acetolactate synthase I/II/III large subunit: GC56T3_0426, GC56T3_0829, GC56T3_1463; acetolactate synthase I/III small subunit: GC56T3_0830.
Step 2: (S)-2-Acetolactate <=> 3-Hydroxy-3-methyl-2-oxobutanoic acid (R05071, EC 1.1.1.86). Catalysed by ketol-acid reductoisomerase: GC56T3_0832.
Step 3: 3-Hydroxy-3-methyl-2-oxobutanoic acid <=> (R)-2,3-Dihydroxy-3-methylbutanoate. (R)-2,3-Dihydroxy-3-methylbutanoate + NADP+ <=> 3-Hydroxy-3-methyl-2-oxobutanoic acid + NADPH + H+ (R04440, EC 1.1.1.86). Catalysed by ketol-acid reductoisomerase: GC56T3_0832.
  Alternative to steps 2-3: (S)-2-Acetolactate => (R)-2,3-Dihydroxy-3-methylbutanoate. (R)-2,3-Dihydroxy-3-methylbutanoate + NADP+ <=> (S)-2-Acetolactate + NADPH + H+ (R04439, EC 1.1.1.86). Catalysed by ketol-acid reductoisomerase: GC56T3_0832.
Step 4: (R)-2,3-Dihydroxy-3-methylbutanoate <=> 3-Methyl-2-oxobutanoic acid. (R)-2,3-Dihydroxy-3-methylbutanoate <=> 3-Methyl-2-oxobutanoic acid + H2O (R04441, EC 4.2.1.9). Catalysed by dihydroxy-acid dehydratase: GC56T3_1482, GC56T3_1545.
Step 5: 3-Methyl-2-oxobutanoic acid <=> L-Valine. L-Valine + 2-Oxoglutarate <=> 3-Methyl-2-oxobutanoic acid + L-Glutamate (R01214, EC 2.6.1.42). Catalysed by branched-chain amino acid aminotransferase: GC56T3_0828.
Step 6: New starting compound: 2-Oxobutanoate <=> (S)-2-Aceto-2-hydroxybutanoate. Pyruvate + 2-Oxobutanoate <=> (S)-2-Aceto-2-hydroxybutanoate + CO2 (R08648, EC 2.2.1.6). Catalysed by acetolactate synthase I/II/III large subunit: GC56T3_0426, GC56T3_0829, GC56T3_1463; acetolactate synthase I/III small subunit: GC56T3_0830.
Step 7: (S)-2-Aceto-2-hydroxybutanoate <=> (R)-3-Hydroxy-3-methyl-2-oxopentanoate (R05069, EC 1.1.1.86). Catalysed by ketol-acid reductoisomerase: GC56T3_0832.
Step 8: (R)-3-Hydroxy-3-methyl-2-oxopentanoate <=> (R)-2,3-Dihydroxy-3-methylpentanoate. (R)-2,3-Dihydroxy-3-methylpentanoate + NADP+ <=> (R)-3-Hydroxy-3-methyl-2-oxopentanoate + NADPH + H+ (R05068, EC 1.1.1.86). Catalysed by ketol-acid reductoisomerase: GC56T3_0832.
Step 9: (R)-2,3-Dihydroxy-3-methylpentanoate <=> (S)-3-Methyl-2-oxopentanoic acid. (R)-2,3-Dihydroxy-3-methylpentanoate <=> (S)-3-Methyl-2-oxopentanoic acid + H2O (R05070, EC 4.2.1.9). Catalysed by dihydroxy-acid dehydratase: GC56T3_1482, GC56T3_1545.
Step 10: (S)-3-Methyl-2-oxopentanoic acid <=> L-Isoleucine. L-Isoleucine + 2-Oxoglutarate <=> (S)-3-Methyl-2-oxopentanoic acid + L-Glutamate (R02199, EC 2.6.1.42). Catalysed by branched-chain amino acid aminotransferase: GC56T3_0828.

Histidine biosynthesis, PRPP => histidine (module M00026, complete in this genome)
Step 1: 5-Phospho-alpha-D-ribose 1-diphosphate <=> 1-(5-Phospho-D-ribosyl)-ATP. 1-(5-Phospho-D-ribosyl)-ATP + Diphosphate <=> ATP + 5-Phospho-alpha-D-ribose 1-diphosphate (R01071, EC 2.4.2.17). Catalysed by ATP phosphoribosyltransferase: GC56T3_3097; ATP phosphoribosyltransferase regulatory subunit: GC56T3_3098.
Step 2: 1-(5-Phospho-D-ribosyl)-ATP <=> Phosphoribosyl-AMP. 1-(5-Phospho-D-ribosyl)-ATP + H2O <=> Phosphoribosyl-AMP + Diphosphate (R04035, EC 3.6.1.31). Catalysed by phosphoribosyl-AMP cyclohydrolase / phosphoribosyl-ATP pyrophosphohydrolase: GC56T3_3091.
Step 3: Phosphoribosyl-AMP <=> 5-(5-Phospho-D-ribosylaminoformimino)-1-(5-phosphoribosyl)-imidazole-4-carboxamide. Phosphoribosyl-AMP + H2O <=> 5-(5-Phospho-D-ribosylaminoformimino)-1-(5-phosphoribosyl)-imidazole-4-carboxamide (R04037, EC 3.5.4.19). Catalysed by phosphoribosyl-AMP cyclohydrolase / phosphoribosyl-ATP pyrophosphohydrolase: GC56T3_3091.
Step 4: 5-(5-Phospho-D-ribosylaminoformimino)-1-(5-phosphoribosyl)-imidazole-4-carboxamide <=> N-(5'-Phospho-D-1'-ribulosylformimino)-5-amino-1-(5''-phospho-D-ribosyl)-4-imidazolecarboxamide (R04640, EC 5.3.1.16). Catalysed by phosphoribosylformimino-5-aminoimidazole carboxamide ribotide isomerase: GC56T3_3093.
Step 5: N-(5'-Phospho-D-1'-ribulosylformimino)-5-amino-1-(5''-phospho-D-ribosyl)-4-imidazolecarboxamide <=> D-erythro-1-(Imidazol-4-yl)glycerol 3-phosphate. N-(5'-Phospho-D-1'-ribulosylformimino)-5-amino-1-(5''-phospho-D-ribosyl)-4-imidazolecarboxamide + L-Glutamine <=> D-erythro-1-(Imidazol-4-yl)glycerol 3-phosphate + 1-(5'-Phosphoribosyl)-5-amino-4-imidazolecarboxamide + L-Glutamate (R04558, EC 4.3.2.10). Catalysed by imidazole glycerol-phosphate synthase subunit HisF: GC56T3_3092; imidazole glycerol-phosphate synthase subunit HisH: GC56T3_3094.
Step 6: D-erythro-1-(Imidazol-4-yl)glycerol 3-phosphate <=> 3-(Imidazol-4-yl)-2-oxopropyl phosphate. D-erythro-1-(Imidazol-4-yl)glycerol 3-phosphate <=> 3-(Imidazol-4-yl)-2-oxopropyl phosphate + H2O (R03457, EC 4.2.1.19). Catalysed by imidazoleglycerol-phosphate dehydratase: GC56T3_3095.
Step 7: 3-(Imidazol-4-yl)-2-oxopropyl phosphate <=> L-Histidinol phosphate. L-Histidinol phosphate + 2-Oxoglutarate <=> 3-(Imidazol-4-yl)-2-oxopropyl phosphate + L-Glutamate (R03243, EC 2.6.1.9). Catalysed by histidinol-phosphate aminotransferase: GC56T3_1304.
Step 8: L-Histidinol phosphate <=> L-Histidinol. L-Histidinol phosphate + H2O <=> L-Histidinol + Orthophosphate (R03013, EC 3.1.3.15). Catalysed by histidinol-phosphatase (PHP family): GC56T3_0694, GC56T3_1253.
Step 9: L-Histidinol <=> L-Histidinal. L-Histidinol + NAD+ <=> L-Histidinal + NADH + H+ (R03012, EC 1.1.1.23). Catalysed by histidinol dehydrogenase: GC56T3_3096.
Step 10: L-Histidinal <=> L-Histidine. L-Histidinal + H2O + NAD+ <=> L-Histidine + NADH + H+ (R01163, EC 1.1.1.23). Catalysed by histidinol dehydrogenase: GC56T3_3096.

Riboflavin biosynthesis, plants and bacteria, GTP => riboflavin/FMN/FAD (module M00125, complete in this genome)
Step 1: GTP <=> 2,5-Diamino-6-(5-phospho-D-ribosylamino)pyrimidin-4(3H)-one. GTP + 4 H2O <=> Formate + 2,5-Diamino-6-(5-phospho-D-ribosylamino)pyrimidin-4(3H)-one + 2 Orthophosphate (R00425, EC 3.5.4.25). Catalysed by 3,4-dihydroxy 2-butanone 4-phosphate synthase / GTP cyclohydrolase II: GC56T3_1208.
Step 2: 2,5-Diamino-6-(5-phospho-D-ribosylamino)pyrimidin-4(3H)-one <=> 5-Amino-6-(5'-phosphoribosylamino)uracil. 2,5-Diamino-6-(5-phospho-D-ribosylamino)pyrimidin-4(3H)-one + H2O <=> 5-Amino-6-(5'-phosphoribosylamino)uracil + Ammonia (R03459, EC 3.5.4.26). Catalysed by diaminohydroxyphosphoribosylaminopyrimidine deaminase / 5-amino-6-(5-phosphoribosylamino)uracil reductase: GC56T3_1206.
Step 3: 5-Amino-6-(5'-phosphoribosylamino)uracil <=> 5-Amino-6-(5'-phospho-D-ribitylamino)uracil. 5-Amino-6-(5'-phospho-D-ribitylamino)uracil + NADP+ <=> 5-Amino-6-(5'-phosphoribosylamino)uracil + NADPH + H+ (R03458, EC 1.1.1.193). Catalysed by diaminohydroxyphosphoribosylaminopyrimidine deaminase / 5-amino-6-(5-phosphoribosylamino)uracil reductase: GC56T3_1206.
Step 4: 5-Amino-6-(5'-phospho-D-ribitylamino)uracil <=> 5-Amino-6-(1-D-ribitylamino)uracil. 5-Amino-6-(5'-phospho-D-ribitylamino)uracil + H2O <=> 5-Amino-6-(1-D-ribitylamino)uracil + Orthophosphate (R07280, EC 3.1.3.104). Catalysed by 5-amino-6-(5-phospho-D-ribitylamino)uracil phosphatase: GC56T3_2799.
Step 5: New starting compound: D-Ribulose 5-phosphate <=> L-3,4-Dihydroxybutan-2-one 4-phosphate. D-Ribulose 5-phosphate <=> L-3,4-Dihydroxybutan-2-one 4-phosphate + Formate (R07281, EC 4.1.99.12). Catalysed by 3,4-dihydroxy 2-butanone 4-phosphate synthase / GTP cyclohydrolase II: GC56T3_1208.
Step 6: 5-Amino-6-(1-D-ribitylamino)uracil + L-3,4-Dihydroxybutan-2-one 4-phosphate <=> 6,7-Dimethyl-8-(D-ribityl)lumazine. 5-Amino-6-(1-D-ribitylamino)uracil + L-3,4-Dihydroxybutan-2-one 4-phosphate <=> 6,7-Dimethyl-8-(D-ribityl)lumazine + 2 H2O + Orthophosphate (R04457, EC 2.5.1.78). Catalysed by 6,7-dimethyl-8-ribityllumazine synthase: GC56T3_1209.
Step 7: 6,7-Dimethyl-8-(D-ribityl)lumazine <=> Riboflavin. 2 6,7-Dimethyl-8-(D-ribityl)lumazine <=> Riboflavin + 5-Amino-6-(1-D-ribitylamino)uracil (R00066, EC 2.5.1.9). Catalysed by riboflavin synthase: GC56T3_1207.
Step 8: Riboflavin <=> FMN. ATP + Riboflavin <=> ADP + FMN (R00549, EC 2.7.1.26). Catalysed by riboflavin kinase / FMN adenylyltransferase: GC56T3_2286.
Step 9: FMN <=> FAD. ATP + FMN <=> Diphosphate + FAD (R00161, EC 2.7.7.2). Catalysed by riboflavin kinase / FMN adenylyltransferase: GC56T3_2286.

Menaquinone biosynthesis, chorismate (+ polyprenyl-PP) => menaquinol (module M00116, complete in this genome)
Step 1: Chorismate <=> Isochorismate (R01717, EC 5.4.4.2). Catalysed by menaquinone-specific isochorismate synthase: GC56T3_0611.
Step 2: Isochorismate <=> 2-Succinyl-5-enolpyruvyl-6-hydroxy-3-cyclohexene-1-carboxylate. Isochorismate + 2-Oxoglutarate <=> 2-Succinyl-5-enolpyruvyl-6-hydroxy-3-cyclohexene-1-carboxylate + CO2 (R08165, EC 2.2.1.9). Catalysed by 2-succinyl-5-enolpyruvyl-6-hydroxy-3-cyclohexene-1-carboxylate synthase: GC56T3_0612.
Step 3: 2-Succinyl-5-enolpyruvyl-6-hydroxy-3-cyclohexene-1-carboxylate <=> (1R,6R)-6-Hydroxy-2-succinylcyclohexa-2,4-diene-1-carboxylate. 2-Succinyl-5-enolpyruvyl-6-hydroxy-3-cyclohexene-1-carboxylate <=> (1R,6R)-6-Hydroxy-2-succinylcyclohexa-2,4-diene-1-carboxylate + Pyruvate (R08166, EC 4.2.99.20). Catalysed by 2-succinyl-6-hydroxy-2,4-cyclohexadiene-1-carboxylate synthase: GC56T3_0613.
Step 4: (1R,6R)-6-Hydroxy-2-succinylcyclohexa-2,4-diene-1-carboxylate <=> 2-Succinylbenzoate. 2-Succinylbenzoate + H2O <=> (1R,6R)-6-Hydroxy-2-succinylcyclohexa-2,4-diene-1-carboxylate (R04031, EC 4.2.1.113). Catalysed by o-succinylbenzoate synthase: GC56T3_2630.
Step 5: 2-Succinylbenzoate <=> 2-Succinylbenzoyl-CoA. ATP + 2-Succinylbenzoate + CoA <=> AMP + Diphosphate + 2-Succinylbenzoyl-CoA (R04030, EC 6.2.1.26). Catalysed by o-succinylbenzoate---CoA ligase: GC56T3_0615.
Step 6: 2-Succinylbenzoyl-CoA <=> 1,4-Dihydroxy-2-naphthoyl-CoA. 2-Succinylbenzoyl-CoA <=> 1,4-Dihydroxy-2-naphthoyl-CoA + H2O (R07263, EC 4.1.3.36). Catalysed by naphthoate synthase: GC56T3_0614.
Step 7: 1,4-Dihydroxy-2-naphthoyl-CoA <=> 1,4-Dihydroxy-2-naphthoate. 1,4-Dihydroxy-2-naphthoyl-CoA + H2O <=> 1,4-Dihydroxy-2-naphthoate + CoA (R07262, EC 3.1.2.28). Catalysed by 1,4-dihydroxy-2-naphthoyl-CoA hydrolase: GC56T3_1947.
Step 8: 1,4-Dihydroxy-2-naphthoate + all-trans-Polyprenyl diphosphate <=> Demethylmenaquinol. all-trans-Polyprenyl diphosphate + 1,4-Dihydroxy-2-naphthoate <=> Demethylmenaquinol + Diphosphate + CO2 (R10757, EC 2.5.1.74). Catalysed by 1,4-dihydroxy-2-naphthoate polyprenyltransferase: GC56T3_0610.
Step 9: Demethylmenaquinol <=> Menaquinol. Demethylmenaquinol + S-Adenosyl-L-methionine <=> Menaquinol + S-Adenosyl-L-homocysteine (R09736, EC 2.1.1.163). Catalysed by demethylmenaquinone methyltransferase / 2-methoxy-6-polyprenyl-1,4-benzoquinol methylase: GC56T3_1291.

Lysine biosynthesis, DAP aminotransferase pathway, aspartate => lysine (module M00527, complete in this genome)
Step 1: L-Aspartate <=> 4-Phospho-L-aspartate. ATP + L-Aspartate <=> ADP + 4-Phospho-L-aspartate (R00480, EC 2.7.2.4). Catalysed by aspartate kinase: GC56T3_2277, GC56T3_3207.
Step 2: 4-Phospho-L-aspartate <=> L-Aspartate 4-semialdehyde. L-Aspartate 4-semialdehyde + Orthophosphate + NADP+ <=> 4-Phospho-L-aspartate + NADPH + H+ (R02291, EC 1.2.1.11). Catalysed by aspartate-semialdehyde dehydrogenase: GC56T3_2278.
Step 3: L-Aspartate 4-semialdehyde <=> (2S,4S)-4-Hydroxy-2,3,4,5-tetrahydrodipicolinate. L-Aspartate 4-semialdehyde + Pyruvate <=> (2S,4S)-4-Hydroxy-2,3,4,5-tetrahydrodipicolinate + H2O (R10147, EC 4.3.3.7). Catalysed by 4-hydroxy-tetrahydrodipicolinate synthase: GC56T3_0472, GC56T3_2276.
Step 4: (2S,4S)-4-Hydroxy-2,3,4,5-tetrahydrodipicolinate <=> 2,3,4,5-Tetrahydrodipicolinate. 2,3,4,5-Tetrahydrodipicolinate + NAD+ + H2O <=> (2S,4S)-4-Hydroxy-2,3,4,5-tetrahydrodipicolinate + NADH + H+ (R04198, EC 1.17.1.8). Catalysed by 4-hydroxy-tetrahydrodipicolinate reductase: GC56T3_1317. Alternatively: 2,3,4,5-Tetrahydrodipicolinate + NADP+ + H2O <=> (2S,4S)-4-Hydroxy-2,3,4,5-tetrahydrodipicolinate + NADPH + H+ (R04199, EC 1.17.1.8). Catalysed by 4-hydroxy-tetrahydrodipicolinate reductase: GC56T3_1317.
Step 5: 2,3,4,5-Tetrahydrodipicolinate <=> LL-2,6-Diaminoheptanedioate. LL-2,6-Diaminoheptanedioate + 2-Oxoglutarate <=> 2,3,4,5-Tetrahydrodipicolinate + L-Glutamate + H2O (R07613, EC 2.6.1.83). Catalysed by LL-diaminopimelate aminotransferase: GC56T3_0425, GC56T3_1760.
Step 6: LL-2,6-Diaminoheptanedioate <=> meso-2,6-Diaminoheptanedioate (R02735, EC 5.1.1.7). Catalysed by diaminopimelate epimerase: GC56T3_0548.
Step 7: meso-2,6-Diaminoheptanedioate <=> L-Lysine. meso-2,6-Diaminoheptanedioate <=> L-Lysine + CO2 (R00451, EC 4.1.1.20). Catalysed by diaminopimelate decarboxylase: GC56T3_1203.

Siroheme biosynthesis, glutamyl-tRNA => siroheme (module M00846, complete in this genome)
Step 1: L-Glutamyl-tRNA(Glu) <=> (S)-4-Amino-5-oxopentanoate. L-Glutamyl-tRNA(Glu) + NADPH + H+ <=> (S)-4-Amino-5-oxopentanoate + tRNA(Glu) + NADP+ (R04109, EC 1.2.1.70). Catalysed by glutamyl-tRNA reductase: GC56T3_0844.
Step 2: (S)-4-Amino-5-oxopentanoate <=> 5-Aminolevulinate. 5-Aminolevulinate <=> (S)-4-Amino-5-oxopentanoate (R02272, EC 5.4.3.8). Catalysed by glutamate-1-semialdehyde 2,1-aminomutase: GC56T3_0849, GC56T3_2414, GC56T3_2996.
Step 3: 5-Aminolevulinate <=> Porphobilinogen. 2 5-Aminolevulinate <=> Porphobilinogen + 2 H2O (R00036, EC 4.2.1.24). Catalysed by porphobilinogen synthase: GC56T3_0848.
Step 4: Porphobilinogen <=> Hydroxymethylbilane. 4 Porphobilinogen + H2O <=> Hydroxymethylbilane + 4 Ammonia (R00084, EC 2.5.1.61). Catalysed by hydroxymethylbilane synthase: GC56T3_0846.
Step 5: Hydroxymethylbilane <=> Uroporphyrinogen III. Hydroxymethylbilane <=> Uroporphyrinogen III + H2O (R03165, EC 4.2.1.75). Catalysed by uroporphyrinogen-III synthase: GC56T3_0847, GC56T3_1708.
Step 6: Uroporphyrinogen III <=> Precorrin 2. 2 S-Adenosyl-L-methionine + Uroporphyrinogen III <=> 2 S-Adenosyl-L-homocysteine + Precorrin 2 (R03194, EC 2.1.1.107). Catalysed by uroporphyrin-III C-methyltransferase: GC56T3_1748, GC56T3_3058.
Step 7: Precorrin 2 <=> Sirohydrochlorin. Precorrin 2 + NAD+ <=> Sirohydrochlorin + NADH + H+ (R03947, EC 1.3.1.76). Catalysed by precorrin-2 dehydrogenase: GC56T3_3065.
Step 8: Sirohydrochlorin <=> Siroheme. Siroheme + 2 H+ <=> Fe2+ + Sirohydrochlorin (R02864, EC 4.99.1.4). Catalysed by sirohydrochlorin ferrochelatase: GC56T3_3059.

Shikimate pathway, phosphoenolpyruvate + erythrose-4P => chorismate (module M00022, complete in this genome)
Step 1: Phosphoenolpyruvate + D-Erythrose 4-phosphate <=> 2-Dehydro-3-deoxy-D-arabino-heptonate 7-phosphate. Phosphoenolpyruvate + D-Erythrose 4-phosphate + H2O <=> 2-Dehydro-3-deoxy-D-arabino-heptonate 7-phosphate + Orthophosphate (R01826, EC 2.5.1.54). Catalysed by 3-deoxy-7-phosphoheptulonate synthase / chorismate mutase: GC56T3_0681.
Step 2: 2-Dehydro-3-deoxy-D-arabino-heptonate 7-phosphate <=> 3-Dehydroquinate. 2-Dehydro-3-deoxy-D-arabino-heptonate 7-phosphate <=> 3-Dehydroquinate + Orthophosphate (R03083, EC 4.2.3.4). Catalysed by 3-dehydroquinate synthase: GC56T3_1296.
Step 3: 3-Dehydroquinate <=> 3-Dehydroshikimate. 3-Dehydroquinate <=> 3-Dehydroshikimate + H2O (R03084, EC 4.2.1.10). Catalysed by 3-dehydroquinate dehydratase I: GC56T3_1470.
Step 4: 3-Dehydroshikimate <=> Shikimate. Shikimate + NADP+ <=> 3-Dehydroshikimate + NADPH + H+ (R02413, EC 1.1.1.25). Catalysed by shikimate dehydrogenase: GC56T3_0966.
Step 5: Shikimate <=> Shikimate 3-phosphate. ATP + Shikimate <=> ADP + Shikimate 3-phosphate (R02412, EC 2.7.1.71). Catalysed by shikimate kinase: GC56T3_1473.
Step 6: Shikimate 3-phosphate <=> 5-O-(1-Carboxyvinyl)-3-phosphoshikimate. Phosphoenolpyruvate + Shikimate 3-phosphate <=> Orthophosphate + 5-O-(1-Carboxyvinyl)-3-phosphoshikimate (R03460, EC 2.5.1.19). Catalysed by 3-phosphoshikimate 1-carboxyvinyltransferase: GC56T3_1306.
Step 7: 5-O-(1-Carboxyvinyl)-3-phosphoshikimate <=> Chorismate. 5-O-(1-Carboxyvinyl)-3-phosphoshikimate <=> Chorismate + Orthophosphate (R01714, EC 4.2.3.5). Catalysed by chorismate synthase: GC56T3_1295.

Glyoxylate cycle (module M00012, complete in this genome)
Step 1: Acetyl-CoA + Oxaloacetate <=> Citrate. Citrate + CoA <=> Acetyl-CoA + H2O + Oxaloacetate (R00351, EC 2.3.3.5). Catalysed by 2-methylcitrate synthase: GC56T3_0757.
Step 2: Citrate <=> cis-Aconitate. Citrate <=> cis-Aconitate + H2O (R01325, EC 4.2.1.3). Catalysed by aconitate hydratase A / 2-methylisocitrate dehydratase: GC56T3_2200.
Step 3: cis-Aconitate <=> Isocitrate. Isocitrate <=> cis-Aconitate + H2O (R01900, EC 4.2.1.3). Catalysed by aconitate hydratase A / 2-methylisocitrate dehydratase: GC56T3_2200.
Step 4: Isocitrate <=> Glyoxylate. Isocitrate <=> Succinate + Glyoxylate (R00479, EC 4.1.3.1). Catalysed by isocitrate/methylisocitrate lyase: GC56T3_2885.
Step 5: Acetyl-CoA + Glyoxylate <=> (S)-Malate. (S)-Malate + CoA <=> Acetyl-CoA + H2O + Glyoxylate (R00472, EC 2.3.3.9). Catalysed by malate synthase: GC56T3_1977.
Step 6: (S)-Malate <=> Oxaloacetate. (S)-Malate + NAD+ <=> Oxaloacetate + NADH + H+ (R00342, EC 1.1.1.37). Catalysed by malate dehydrogenase: GC56T3_0759.

Threonine biosynthesis, aspartate => homoserine => threonine (module M00018, complete in this genome)
Step 1: L-Aspartate <=> 4-Phospho-L-aspartate. Reaction R00480 (GC56T3_2277, GC56T3_3207), as in step 1 of module M00527.
Step 2: 4-Phospho-L-aspartate <=> L-Aspartate 4-semialdehyde. Reaction R02291 (GC56T3_2278), as in step 2 of module M00527.
Step 3: L-Aspartate 4-semialdehyde <=> L-Homoserine. L-Homoserine + NAD+ <=> L-Aspartate 4-semialdehyde + NADH + H+ (R01773, EC 1.1.1.3). Catalysed by homoserine dehydrogenase: GC56T3_0541. Alternatively: L-Homoserine + NADP+ <=> L-Aspartate 4-semialdehyde + NADPH + H+ (R01775, EC 1.1.1.3). Catalysed by homoserine dehydrogenase: GC56T3_0541.
Step 4: L-Homoserine <=> O-Phospho-L-homoserine. ATP + L-Homoserine <=> ADP + O-Phospho-L-homoserine (R01771, EC 2.7.1.39). Catalysed by homoserine kinase: GC56T3_0543.
Step 5: O-Phospho-L-homoserine <=> L-Threonine. O-Phospho-L-homoserine + H2O <=> L-Threonine + Orthophosphate (R01466, EC 4.2.3.1). Catalysed by threonine synthase: GC56T3_0542, GC56T3_1778.

Pantothenate biosynthesis, valine/L-aspartate => pantothenate (module M00119, complete in this genome)
Step 1: L-Valine <=> 3-Methyl-2-oxobutanoic acid. Reaction R01214 (GC56T3_0828), as in step 5 of module M00019.
Step 2: 3-Methyl-2-oxobutanoic acid <=> 2-Dehydropantoate. 5,10-Methylenetetrahydrofolate + 3-Methyl-2-oxobutanoic acid + H2O <=> Tetrahydrofolate + 2-Dehydropantoate (R01226, EC 2.1.2.11). Catalysed by 3-methyl-2-oxobutanoate hydroxymethyltransferase: GC56T3_1323.
Step 3: 2-Dehydropantoate <=> (R)-Pantoate. (R)-Pantoate + NADP+ <=> 2-Dehydropantoate + NADPH + H+ (R02472, EC 1.1.1.169). Catalysed by 2-dehydropantoate 2-reductase: GC56T3_2465, GC56T3_2948.
Step 4: New starting compound: L-Aspartate <=> beta-Alanine. L-Aspartate <=> beta-Alanine + CO2 (R00489, EC 4.1.1.11). Catalysed by aspartate 1-decarboxylase: GC56T3_1325.
Step 5: (R)-Pantoate + beta-Alanine <=> Pantothenate. ATP + (R)-Pantoate + beta-Alanine <=> AMP + Diphosphate + Pantothenate (R02473, EC 6.3.2.1). Catalysed by pantoate--beta-alanine ligase: GC56T3_1324.

Leucine biosynthesis, 2-oxoisovalerate => 2-oxoisocaproate (module M00432, complete in this genome)
Step 1: 3-Methyl-2-oxobutanoic acid + Acetyl-CoA <=> alpha-Isopropylmalate. alpha-Isopropylmalate + CoA <=> Acetyl-CoA + 3-Methyl-2-oxobutanoic acid + H2O (R01213, EC 2.3.3.13). Catalysed by 2-isopropylmalate synthase: GC56T3_0833.
Step 2: alpha-Isopropylmalate <=> (2R,3S)-3-Isopropylmalate. alpha-Isopropylmalate <=> 2-Isopropylmaleate + H2O (R03968, EC 4.2.1.33). Catalysed by 3-isopropylmalate/(R)-2-methylmalate dehydratase large subunit: GC56T3_0835; 3-isopropylmalate/(R)-2-methylmalate dehydratase small subunit: GC56T3_0836. Then: (2R,3S)-3-Isopropylmalate <=> 2-Isopropylmaleate + H2O (R04001, EC 4.2.1.33). Catalysed by 3-isopropylmalate/(R)-2-methylmalate dehydratase large subunit: GC56T3_0835; 3-isopropylmalate/(R)-2-methylmalate dehydratase small subunit: GC56T3_0836.
Step 3: (2R,3S)-3-Isopropylmalate => 4-Methyl-2-oxopentanoate. (2R,3S)-3-Isopropylmalate + NAD+ <=> (2S)-2-Isopropyl-3-oxosuccinate + NADH + H+ (R04426, EC 1.1.1.85). Catalysed by 3-isopropylmalate dehydrogenase: GC56T3_0834. Then: 4-Methyl-2-oxopentanoate + CO2 <=> (2S)-2-Isopropyl-3-oxosuccinate (R01652). Non-enzymatic.

Cysteine biosynthesis, serine => cysteine (module M00021, complete in this genome)
Step 1: L-Serine <=> O-Acetyl-L-serine. L-Serine + Acetyl-CoA <=> O-Acetyl-L-serine + CoA (R00586, EC 2.3.1.30). Catalysed by serine O-acetyltransferase: GC56T3_0084.
Step 2: O-Acetyl-L-serine + Hydrogen sulfide <=> L-Cysteine. O-Acetyl-L-serine + Hydrogen sulfide <=> L-Cysteine + Acetate (R00897, EC 2.5.1.47). Catalysed by cysteine synthase: GC56T3_0064, GC56T3_1989.

Heme biosynthesis, plants and bacteria, glutamate => heme (module M00121, partly present)
Step 1: L-Glutamate <=> L-Glutamyl-tRNA(Glu). Reaction R05578. No gene is listed for this step.
Step 2: L-Glutamyl-tRNA(Glu) <=> (S)-4-Amino-5-oxopentanoate. Reaction R04109 (GC56T3_0844), as in step 1 of module M00846.
Step 3: (S)-4-Amino-5-oxopentanoate <=> 5-Aminolevulinate. Reaction R02272 (GC56T3_0849, GC56T3_2414, GC56T3_2996), as in step 2 of module M00846.
Step 4: 5-Aminolevulinate <=> Porphobilinogen. Reaction R00036 (GC56T3_0848), as in step 3 of module M00846.
Step 5: Porphobilinogen <=> Hydroxymethylbilane. Reaction R00084 (GC56T3_0846), as in step 4 of module M00846.
Step 6: Hydroxymethylbilane <=> Uroporphyrinogen III. Reaction R03165 (GC56T3_0847, GC56T3_1708), as in step 5 of module M00846.
Step 7: Uroporphyrinogen III <=> Coproporphyrinogen III. Uroporphyrinogen III <=> Coproporphyrinogen III + 4 CO2 (R03197, EC 4.1.1.37). Catalysed by uroporphyrinogen decarboxylase: GC56T3_2900.
Step 8: Coproporphyrinogen III <=> Protoporphyrinogen IX. Coproporphyrinogen III + 2 S-Adenosyl-L-methionine <=> Protoporphyrinogen IX + 2 CO2 + 2 L-Methionine + 2 5'-Deoxyadenosine (R06895, EC 1.3.98.3). Catalysed by oxygen-independent coproporphyrinogen III oxidase: GC56T3_0983, GC56T3_2919.
Step 9: Protoporphyrinogen IX <=> Protoporphyrin. Protoporphyrinogen IX + 3 Oxygen <=> Protoporphyrin + 3 Hydrogen peroxide (R03222, EC 1.3.3.4). Catalysed by protoporphyrinogen/coproporphyrinogen III oxidase: GC56T3_2898.
Step 10: Protoporphyrin <=> Heme. Protoporphyrin + Fe2+ <=> Heme + 2 H+ (R00310, EC 4.98.1.1). Catalysed by protoporphyrin/coproporphyrin ferrochelatase: GC56T3_2899.

C5 isoprenoid biosynthesis, non-mevalonate pathway (module M00096, partly present)
Step 1: D-Glyceraldehyde 3-phosphate + Pyruvate <=> 1-Deoxy-D-xylulose 5-phosphate. Pyruvate + D-Glyceraldehyde 3-phosphate <=> 1-Deoxy-D-xylulose 5-phosphate + CO2 (R05636, EC 2.2.1.7). Catalysed by 1-deoxy-D-xylulose-5-phosphate synthase: GC56T3_1098.
Step 2: 1-Deoxy-D-xylulose 5-phosphate <=> 2-C-Methyl-D-erythritol 4-phosphate. 2-C-Methyl-D-erythritol 4-phosphate + NADP+ <=> 1-Deoxy-D-xylulose 5-phosphate + NADPH + H+ (R05688, EC 1.1.1.267). Catalysed by 1-deoxy-D-xylulose-5-phosphate reductoisomerase: GC56T3_2298.
Step 3: 2-C-Methyl-D-erythritol 4-phosphate <=> 4-(Cytidine 5'-diphospho)-2-C-methyl-D-erythritol. 2-C-Methyl-D-erythritol 4-phosphate + CTP <=> 4-(Cytidine 5'-diphospho)-2-C-methyl-D-erythritol + Diphosphate (R05633, EC 2.7.7.60). Catalysed by 2-C-methyl-D-erythritol 4-phosphate cytidylyltransferase: GC56T3_0081.
Step 4: 4-(Cytidine 5'-diphospho)-2-C-methyl-D-erythritol <=> 2-Phospho-4-(cytidine 5'-diphospho)-2-C-methyl-D-erythritol. 4-(Cytidine 5'-diphospho)-2-C-methyl-D-erythritol + ATP <=> 2-Phospho-4-(cytidine 5'-diphospho)-2-C-methyl-D-erythritol + ADP (R05634, EC 2.7.1.148). Catalysed by 4-diphosphocytidyl-2-C-methyl-D-erythritol kinase: GC56T3_0038.
Step 5: 2-Phospho-4-(cytidine 5'-diphospho)-2-C-methyl-D-erythritol <=> 2-C-Methyl-D-erythritol 2,4-cyclodiphosphate. 2-Phospho-4-(cytidine 5'-diphospho)-2-C-methyl-D-erythritol <=> 2-C-Methyl-D-erythritol 2,4-cyclodiphosphate + CMP (R05637, EC 4.6.1.12). Catalysed by 2-C-methyl-D-erythritol 2,4-cyclodiphosphate synthase: GC56T3_0082.
Step 6: 2-C-Methyl-D-erythritol 2,4-cyclodiphosphate <=> 1-Hydroxy-2-methyl-2-butenyl 4-diphosphate. 2-C-Methyl-D-erythritol 2,4-cyclodiphosphate + 2 Reduced ferredoxin <=> 1-Hydroxy-2-methyl-2-butenyl 4-diphosphate + H2O + 2 Oxidized ferredoxin (R08689, EC 1.17.7.1). Catalysed by (E)-4-hydroxy-3-methylbut-2-enyl-diphosphate synthase: GC56T3_1024. Alternatively: 1-Hydroxy-2-methyl-2-butenyl 4-diphosphate + H2O + Oxidized flavodoxin <=> 2-C-Methyl-D-erythritol 2,4-cyclodiphosphate + Reduced flavodoxin (R10859, EC 1.17.7.3). Catalysed by (E)-4-hydroxy-3-methylbut-2-enyl-diphosphate synthase: GC56T3_1024.
Step 7: 1-Hydroxy-2-methyl-2-butenyl 4-diphosphate <=> Isopentenyl diphosphate. 1-Hydroxy-2-methyl-2-butenyl 4-diphosphate + 2 Reduced ferredoxin + 2 H+ <=> Isopentenyl diphosphate + 2 Oxidized ferredoxin + H2O (R05884, EC 1.17.7.4). Catalysed by 4-hydroxy-3-methylbut-2-en-1-yl diphosphate reductase: GC56T3_1013.
Step 8: Isopentenyl diphosphate <=> Dimethylallyl diphosphate. Reaction R01123. No gene is listed for this step.

Tryptophan biosynthesis, chorismate => tryptophan (module M00023, partly present)
Step 1: Chorismate <=> Anthranilate. Chorismate + Ammonia <=> Anthranilate + Pyruvate + H2O (R00985, EC 4.1.3.27). Catalysed by anthranilate synthase component I: GC56T3_1298. Alternatively: Chorismate + L-Glutamine <=> Anthranilate + Pyruvate + L-Glutamate (R00986, EC 4.1.3.27). Catalysed by anthranilate synthase component I: GC56T3_1298.
Step 2: Anthranilate <=> N-(5-Phospho-D-ribosyl)anthranilate. N-(5-Phospho-D-ribosyl)anthranilate + Diphosphate <=> Anthranilate + 5-Phospho-alpha-D-ribose 1-diphosphate (R01073, EC 2.4.2.18). Catalysed by anthranilate phosphoribosyltransferase: GC56T3_1299.
Step 3: N-(5-Phospho-D-ribosyl)anthranilate <=> 1-(2-Carboxyphenylamino)-1-deoxy-D-ribulose 5-phosphate (R03509, EC 5.3.1.24). Catalysed by phosphoribosylanthranilate isomerase: GC56T3_1301.
Step 4: 1-(2-Carboxyphenylamino)-1-deoxy-D-ribulose 5-phosphate <=> Indoleglycerol phosphate. 1-(2-Carboxyphenylamino)-1-deoxy-D-ribulose 5-phosphate <=> Indoleglycerol phosphate + CO2 + H2O (R03508, EC 4.1.1.48). Catalysed by indole-3-glycerol phosphate synthase: GC56T3_1300.
Step 5: Indoleglycerol phosphate <=> L-Tryptophan. L-Serine + Indoleglycerol phosphate <=> L-Tryptophan + D-Glyceraldehyde 3-phosphate + H2O (R02722, EC 4.2.1.20). Catalysed by tryptophan synthase alpha chain: GC56T3_1303; tryptophan synthase beta chain: GC56T3_1302.

Ornithine-ammonia cycle (module M00978, partly present)
Step 1: Ammonia <=> L-Glutamine. ATP + L-Glutamate + Ammonia <=> ADP + Orthophosphate + L-Glutamine (R00253, EC 6.3.1.2). Catalysed by glutamine synthetase: GC56T3_1872, GC56T3_2224.
Step 2: L-Glutamine <=> Carbamoyl phosphate. 2 ATP + L-Glutamine + HCO3- + H2O <=> 2 ADP + Orthophosphate + L-Glutamate + Carbamoyl phosphate (R00575, EC 6.3.5.5). Catalysed by carbamoyl-phosphate synthase large subunit: GC56T3_2429, GC56T3_2747; carbamoyl-phosphate synthase small subunit: GC56T3_2430, GC56T3_2748.
Step 3: Carbamoyl phosphate <=> L-Citrulline. Carbamoyl phosphate + L-Ornithine <=> Orthophosphate + L-Citrulline (R01398, EC 2.1.3.3). Catalysed by ornithine carbamoyltransferase: GC56T3_2746.
Step 4: L-Citrulline <=> N-(L-Arginino)succinate. ATP + L-Citrulline + L-Aspartate <=> AMP + Diphosphate + N-(L-Arginino)succinate (R01954, EC 6.3.4.5). Catalysed by argininosuccinate synthase: GC56T3_0736.
Step 5: N-(L-Arginino)succinate <=> L-Arginine. N-(L-Arginino)succinate <=> Fumarate + L-Arginine (R01086, EC 4.3.2.1). Catalysed by argininosuccinate lyase: GC56T3_0737.
Step 6: L-Arginine <=> CO2 + Ammonia. Reaction R13308. No gene is listed for this step.

Phenylalanine biosynthesis, chorismate => phenylpyruvate => phenylalanine (module M00024, partly present)
Step 1: Chorismate <=> Prephenate (R01715, EC 5.4.99.5). Catalysed by chorismate mutase: GC56T3_1297; chorismate mutase: GC56T3_0887; 3-deoxy-7-phosphoheptulonate synthase / chorismate mutase: GC56T3_0681.
Step 2: Prephenate <=> Phenylpyruvate. Prephenate <=> Phenylpyruvate + H2O + CO2 (R01373, EC 4.2.1.51). Catalysed by prephenate dehydratase: GC56T3_0888.
Step 3: Phenylpyruvate <=> L-Phenylalanine. L-Phenylalanine + 2-Oxoglutarate <=> Phenylpyruvate + L-Glutamate (R00694, EC 2.6.1.1, 2.6.1.9). Catalysed by aspartate aminotransferase: GC56T3_1329; histidinol-phosphate aminotransferase: GC56T3_1304.

C10-C20 isoprenoid biosynthesis, bacteria (module M00364, partly present)
Step 1: Dimethylallyl diphosphate + Isopentenyl diphosphate <=> Geranyl diphosphate. Dimethylallyl diphosphate + Isopentenyl diphosphate <=> Diphosphate + Geranyl diphosphate (R01658, EC 2.5.1.1). Catalysed by geranylgeranyl diphosphate synthase, type II: GC56T3_1097.
Step 2: Geranyl diphosphate + Isopentenyl diphosphate <=> trans,trans-Farnesyl diphosphate. Geranyl diphosphate + Isopentenyl diphosphate <=> Diphosphate + trans,trans-Farnesyl diphosphate (R02003, EC 2.5.1.10). Catalysed by geranylgeranyl diphosphate synthase, type II: GC56T3_1097.
Step 3: trans,trans-Farnesyl diphosphate + Isopentenyl diphosphate <=> Geranylgeranyl diphosphate. trans,trans-Farnesyl diphosphate + Isopentenyl diphosphate <=> Diphosphate + Geranylgeranyl diphosphate (R02061, EC 2.5.1.29). Catalysed by geranylgeranyl diphosphate synthase, type II: GC56T3_1097.

Further reactions
  3-Oxo-OPC8-CoA <=> OPC6-CoA. OPC6-CoA + Acetyl-CoA <=> CoA + 3-Oxo-OPC8-CoA (R07891, EC 2.3.1.16). Catalysed by acetyl-CoA acyltransferase: GC56T3_0496, GC56T3_0715, GC56T3_2231.
  3-Oxo-OPC6-CoA <=> OPC4-CoA. OPC4-CoA + Acetyl-CoA <=> CoA + 3-Oxo-OPC6-CoA (R07895, EC 2.3.1.16). Catalysed by acetyl-CoA acyltransferase: GC56T3_0496, GC56T3_0715, GC56T3_2231.
  3-Oxo-OPC4-CoA <=> (+)-7-Isojasmonic acid CoA. (+)-7-Isojasmonic acid CoA + Acetyl-CoA <=> CoA + 3-Oxo-OPC4-CoA (R07899, EC 2.3.1.16). Catalysed by acetyl-CoA acyltransferase: GC56T3_0496, GC56T3_0715, GC56T3_2231.
  Acetyl-CoA <=> Acetoacetyl-CoA. 2 Acetyl-CoA <=> CoA + Acetoacetyl-CoA (R00238, EC 2.3.1.16, 2.3.1.9). Catalysed by acetyl-CoA C-acetyltransferase: GC56T3_1853, GC56T3_3381; acetyl-CoA acyltransferase: GC56T3_0496, GC56T3_0715, GC56T3_2231.
  Glycolate + Oxygen <=> Glyoxylate + Hydrogen peroxide (R00475, EC 1.1.3.15). Catalysed by glycolate dehydrogenase FAD-linked subunit: GC56T3_1978; glycolate dehydrogenase FAD-binding subunit: GC56T3_1980; glycolate dehydrogenase iron-sulfur subunit: GC56T3_1979.
  Glycine <=> L-Serine. 5,10-Methylenetetrahydrofolate + Glycine + H2O <=> Tetrahydrofolate + L-Serine (R00945, EC 2.1.2.1). Catalysed by glycine hydroxymethyltransferase: GC56T3_3353.
  Hydroxypyruvate <=> D-Glycerate. D-Glycerate + NAD+ <=> Hydroxypyruvate + NADH + H+ (R01388, EC 1.1.1.26). Catalysed by glyoxylate reductase: GC56T3_0540.
  Glycine <=> Ammonia. Glycine + Tetrahydrofolate + NAD+ <=> 5,10-Methylenetetrahydrofolate + Ammonia + CO2 + NADH + H+ (R01221, EC 1.4.1.27). Catalysed by glycine cleavage system P protein (glycine dehydrogenase) subunit 1: GC56T3_1063; glycine cleavage system P protein (glycine dehydrogenase) subunit 2: GC56T3_1064; dihydrolipoyl dehydrogenase: GC56T3_1111, GC56T3_2512; glycine cleavage system T protein (aminomethyltransferase): GC56T3_1062; glycine cleavage system H protein: GC56T3_0499.
  2-Methoxy-6-all-trans-polyprenyl-1,4-benzoquinol <=> 5-Methoxy-2-methyl-3-(all-trans-polyprenyl)benzene-1,4-diol. S-Adenosyl-L-methionine + 2-Methoxy-6-all-trans-polyprenyl-1,4-benzoquinol <=> S-Adenosyl-L-homocysteine + 5-Methoxy-2-methyl-3-(all-trans-polyprenyl)benzene-1,4-diol (R09737, EC 2.1.1.201). Catalysed by demethylmenaquinone methyltransferase / 2-methoxy-6-polyprenyl-1,4-benzoquinol methylase: GC56T3_1291.
  D-Fructose 6-phosphate <=> D-Mannose 6-phosphate. D-Mannose 6-phosphate <=> D-Fructose 6-phosphate (R00772, EC 5.3.1.8). Catalysed by mannose-6-phosphate isomerase: GC56T3_3446.
  D-Mannose 6-phosphate <=> D-Mannose 1-phosphate (R01818, EC 5.4.2.8). Catalysed by phosphomannomutase / phosphoglucomutase: GC56T3_0412.
  D-Mannose 1-phosphate <=> GDP-mannose. GTP + D-Mannose 1-phosphate <=> Diphosphate + GDP-mannose (R00885, EC 2.7.7.13). Catalysed by mannose-1-phosphate guanylyltransferase: GC56T3_0409.
  Anthraniloyl-CoA <=> 2-Methylquinolin-4-ol. Anthraniloyl-CoA + 2 Malonyl-CoA <=> 2-Methylquinolin-4-ol + 3 CO2 + 3 CoA (R12049, EC 2.3.1.-). Catalysed by acyl carrier protein: GC56T3_2362.
  Indoleglycerol phosphate <=> Indole. Indoleglycerol phosphate <=> Indole + D-Glyceraldehyde 3-phosphate (R02340, EC 4.2.1.20). Catalysed by tryptophan synthase alpha chain: GC56T3_1303; tryptophan synthase beta chain: GC56T3_1302.
  L-Methionine <=> S-Adenosyl-L-methionine. Orthophosphate + Diphosphate + S-Adenosyl-L-methionine <=> ATP + L-Methionine + H2O (R00177, EC 2.5.1.6). Catalysed by S-adenosylmethionine synthetase: GC56T3_0644.
  2-[(L-Alanin-3-ylcarbamoyl)methyl]-2-hydroxybutanedioate <=> 2-[(2-Aminoethylcarbamoyl)methyl]-2-hydroxybutanedioate. 2-[(L-Alanin-3-ylcarbamoyl)methyl]-2-hydroxybutanedioate <=> 2-[(2-Aminoethylcarbamoyl)methyl]-2-hydroxybutanedioate + CO2 (R12309, EC 4.1.1.117). Catalysed by 2-[(L-alanin-3-ylcarbamoyl)methyl]-2-hydroxybutanedioate decarboxylase: GC56T3_0418.
  D-Glucose 1-phosphate <=> ADP-glucose. ATP + D-Glucose 1-phosphate <=> Diphosphate + ADP-glucose (R00948, EC 2.7.7.27). Catalysed by glucose-1-phosphate adenylyltransferase: GC56T3_0604, GC56T3_0605.
  ADP-glucose <=> Amylose. ADP-glucose + Amylose <=> ADP + Amylose (R02421, EC 2.4.1.21). Catalysed by starch synthase: GC56T3_0606.
  Fe-coproporphyrin III <=> Heme. Fe-coproporphyrin III + 2 S-Adenosyl-L-methionine <=> Heme + 2 CO2 + 2 5'-Deoxyadenosine + 2 L-Methionine (R12002, EC 1.3.98.6). Catalysed by AdoMet-dependent heme synthase: GC56T3_2774.
  Fe-coproporphyrin III <=> Heme. Fe-coproporphyrin III + 2 Hydrogen peroxide <=> Heme + 2 CO2 + 4 H2O (R11522, EC 1.3.98.5). Catalysed by hydrogen peroxide-dependent heme synthase: GC56T3_3401.
  N5-Citryl-D-ornithine + Citrate <=> Staphyloferrin A. N5-Citryl-D-ornithine + Citrate + ATP <=> Staphyloferrin A + AMP + Diphosphate (R12354, EC 6.3.2.57). Catalysed by staphyloferrin A synthase: GC56T3_0421.
  L-Arogenate <=> L-Phenylalanine. L-Arogenate <=> L-Phenylalanine + H2O + CO2 (R00691, EC 4.2.1.51). Catalysed by prephenate dehydratase: GC56T3_0888.
  trans,trans-Farnesyl diphosphate <=> di-trans,poly-cis-Undecaprenyl diphosphate. trans,trans-Farnesyl diphosphate + 8 Isopentenyl diphosphate <=> di-trans,poly-cis-Undecaprenyl diphosphate + 8 Diphosphate (R06447, EC 2.5.1.31). Catalysed by undecaprenyl diphosphate synthase: GC56T3_2300.
  trans,trans-Farnesyl diphosphate <=> all-trans-Heptaprenyl diphosphate. trans,trans-Farnesyl diphosphate + 4 Isopentenyl diphosphate <=> all-trans-Heptaprenyl diphosphate + 4 Diphosphate (R09247, EC 2.5.1.30). Catalysed by heptaprenyl diphosphate synthase component 1: GC56T3_1290; heptaprenyl diphosphate synthase component 2: GC56T3_1292.
  Acyl-carrier protein + Malonyl-CoA <=> Malonyl-[acyl-carrier protein]. Malonyl-CoA + Acyl-carrier protein <=> CoA + Malonyl-[acyl-carrier protein] (R01626, EC 2.3.1.39). Catalysed by [acyl-carrier-protein] S-malonyltransferase: GC56T3_2364.
  Acetyl-CoA <=> Malonyl-CoA. ATP + Acetyl-CoA + HCO3- <=> ADP + Orthophosphate + Malonyl-CoA (R00742, EC 6.4.1.2). Catalysed by acetyl-CoA carboxylase, biotin carboxylase subunit: GC56T3_1091, GC56T3_1909; acetyl-CoA carboxylase carboxyl transferase subunit alpha: GC56T3_0752; acetyl-CoA carboxylase carboxyl transferase subunit beta: GC56T3_0751; acetyl-CoA carboxylase biotin carboxyl carrier protein: GC56T3_1090, GC56T3_1908.
  Acetaldehyde <=> Acetate. Acetaldehyde + NAD+ + H2O <=> Acetate + NADH + H+ (R00710, EC 1.2.1.3). Catalysed by aldehyde dehydrogenase (NAD+): GC56T3_0175, GC56T3_1491, GC56T3_2046.
  Acetate <=> Acetyl-CoA. ATP + Acetate + CoA <=> AMP + Diphosphate + Acetyl-CoA (R00235, EC 6.2.1.1). Catalysed by acetyl-CoA synthetase: GC56T3_0687, GC56T3_0699, GC56T3_0733.
